A KEGG organism pathway
Organism: Azospirillum sp. TSH58 (Prokaryotes > Bacteria > Alphaproteobacteria > Azospirillum)
Projected from a reference pathway through KEGG orthologs, so not all of it need apply to this organism.
Only part of this genome's gene assignments is listed here.

Reaction sequence 1
1. L-Serine => O-Acetyl-L-serine. L-Serine + Acetyl-CoA <=> O-Acetyl-L-serine + CoA (R00586, EC 2.3.1.30). Catalysed by serine O-acetyltransferase: cysE (TSH58p_07385), cysE (TSH58p_21080), cysE (TSH58p_30545).
2. O-Acetyl-L-serine + Hydrogen sulfide => L-Cysteine. O-Acetyl-L-serine + Hydrogen sulfide <=> L-Cysteine + Acetate (R00897, EC 2.5.1.47). Catalysed by cysteine synthase: TSH58p_04355, cysK (TSH58p_11725), TSH58p_19650.

Reaction sequence 2
1. Sulfate <=> Adenylyl sulfate. ATP + Sulfate <=> Diphosphate + Adenylyl sulfate (R00529, EC 2.7.7.4). Catalysed by bifunctional enzyme CysN/CysC: cysC (TSH58p_03810), cysC (TSH58p_17895); sulfate adenylyltransferase subunit 2: TSH58p_03805, TSH58p_17890.
2. Adenylyl sulfate => 3'-Phosphoadenylyl sulfate. ATP + Adenylyl sulfate <=> ADP + 3'-Phosphoadenylyl sulfate (R00509, EC 2.7.1.25). Catalysed by bifunctional enzyme CysN/CysC: cysC.
3. 3'-Phosphoadenylyl sulfate => Sulfite. Thioredoxin + 3'-Phosphoadenylyl sulfate <=> Thioredoxin disulfide + Sulfite + Adenosine 3',5'-bisphosphate (R02021, EC 1.8.4.8). Catalysed by phosphoadenosine phosphosulfate reductase: TSH58p_03800.
4. Sulfite <=> Hydrogen sulfide. Hydrogen sulfide + 3 NADP+ + 3 H2O <=> Sulfite + 3 NADPH + 3 H+ (R00858, EC 1.8.1.2). Catalysed by sulfite reductase (NADPH) hemoprotein beta-component: TSH58p_03780.

Reaction sequence 3 (genes listed for only part of it)
1. S,S-Dimethyl-beta-propiothetin => 3-(Methylthio)propanoate. Reaction R10333.
2. 3-(Methylthio)propanoate => 3-(Methylthio)propanoyl-CoA. ATP + 3-(Methylthio)propanoate + CoA <=> AMP + Diphosphate + 3-(Methylthio)propanoyl-CoA (R10820, EC 6.2.1.44). Catalysed by 3-(methylthio)propionyl---CoA ligase: TSH58p_06820, TSH58p_16640, TSH58p_18805.
3. 3-(Methylthio)propanoyl-CoA => 3-(Methylthio)acryloyl-CoA. 3-(Methylthio)propanoyl-CoA + Acceptor <=> 3-(Methylthio)acryloyl-CoA + Reduced acceptor (R11130, EC 1.3.99.41). Catalysed by 3-(methylsulfanyl)propanoyl-CoA dehydrogenase: TSH58p_07460, TSH58p_27910.
4. 3-(Methylthio)acryloyl-CoA => Methanethiol + Acetaldehyde. Reaction R10936.

Further reactions
* Thiosulfate => Sulfate. Thiosulfate + 5 H2O + 8 Ferricytochrome c <=> 2 Sulfate + 8 Ferrocytochrome c + 10 H+ (R10151). Catalysed by sulfur-oxidizing protein SoxY: TSH58p_13885.
* 3'-Phosphoadenylyl sulfate => Adenylyl sulfate. 3'-Phosphoadenylyl sulfate + H2O <=> Adenylyl sulfate + Orthophosphate (R00508, EC 3.1.3.7). Catalysed by 3'(2'), 5'-bisphosphate nucleotidase: cysQ (TSH58p_16670).
* O-Succinyl-L-homoserine + Hydrogen sulfide => Succinate + L-Homocysteine. O-Succinyl-L-homoserine + Hydrogen sulfide <=> L-Homocysteine + Succinate (R01288, EC 2.5.1.-). Catalysed by O-succinylhomoserine sulfhydrylase: metZ (TSH58p_10680).
* Sulfite => Sulfate. Sulfite + Quinone + H2O <=> Sulfate + Hydroquinone (R11487, EC 1.8.5.6). Catalysed by sulfite dehydrogenase (quinone) subunit SoeA: TSH58p_19710.
* Methanethiol => Hydrogen sulfide. Methanethiol + Oxygen + H2O <=> Hydrogen sulfide + Formaldehyde + Hydrogen peroxide (R01851, EC 1.8.3.4). Catalysed by methanethiol oxidase: TSH58p_31165.
* Thiosulfate => Sulfite. Thiosulfate + Cyanide ion <=> Sulfite + Thiocyanate (R01931, EC 2.8.1.1). Catalysed by thiosulfate/3-mercaptopyruvate sulfurtransferase: TSH58p_04345, TSH58p_05455, TSH58p_30390.
* L-Homoserine => O-Succinyl-L-homoserine. Succinyl-CoA + L-Homoserine <=> CoA + O-Succinyl-L-homoserine (R01777, EC 2.3.1.46). Catalysed by homoserine O-acetyltransferase/O-succinyltransferase: TSH58p_21655, TSH58p_28790; homoserine O-succinyltransferase/O-acetyltransferase: TSH58p_09375.
* Taurine => Sulfite. Taurine + 2-Oxoglutarate + Oxygen <=> Sulfite + Aminoacetaldehyde + Succinate + CO2 (R05320, EC 1.14.11.17). Catalysed by taurine dioxygenase: TSH58p_30930.

Other genes on the map
* TSH58p_24960: sulfate ABC transporter ATP-binding protein [K02045; EC 7.3.2.3]
* cysT (TSH58p_24970): sulfate/thiosulfate transport system permease protein [K02046]
* cysW (TSH58p_24965): sulfate/thiosulfate transport system permease protein [K02047]
* tauB (TSH58p_30915): taurine transporter ATP-binding subunit [K10831; EC 7.6.2.7]
* tauA (TSH58p_30910): taurine transport system substrate-binding protein [K15551]
* TSH58p_03825: ABC transporter [K15555; EC 7.6.2.14]
* TSH58p_05420: mannosyltransferase [K15555; EC 7.6.2.14]
* TSH58p_09095: sulfonate ABC transporter ATP-binding protein [K15555; EC 7.6.2.14]
* TSH58p_26160: ABC transporter [K15555; EC 7.6.2.14]
* TSH58p_28990: ABC transporter [K15555; EC 7.6.2.14]
* TSH58p_30885: ABC transporter ATP-binding protein [K15555; EC 7.6.2.14]
* TSH58p_24975: ABC transporter permease [K23163]

Name of this pathway: Sulfur metabolism - Azospirillum sp. TSH58
KEGG pathway azt00920
Class: Metabolism > Energy metabolism

Modules complete in this genome
* Cysteine biosynthesis, serine => cysteine (M00021)
